Gut microbiome atlas model msp_0422: Pyruvate metabolism
Organism: Romboutsia timonensis (metagenomic species pangenome msp_0422)
9 reactions.
The model file names no subsystems; reactions are grouped by the subsystem or pathway that their identifiers have in BiGG, VMH, KEGG or MetaCyc, so a group may be only a fragment of its pathway.

1. (S)-Malate:NADP+ oxidoreductase(oxaloacetate-decarboxylating), EC 1.1.1.38, 1.1.1.39, 1.1.1.40, 4.1.1.3
   NAD + L-Malate <=> NADH + CO2 + Pyruvate  (cytosol)

2. Acetyl-CoA:formate C-acetyltransferase, EC 2.3.1.54
   CoA + Pyruvate => Acetyl-CoA + Formate  (cytosol)

3. (S)-Malate:NADP+ oxidoreductase(oxaloacetate-decarboxylating), EC 1.1.1.38, 1.1.1.39, 1.1.1.40, 4.1.1.3
   NADP + L-Malate <=> NADPH + CO2 + Pyruvate  (cytosol)

4. Oxaloacetate carboxy-lyase, EC 4.1.1.3
   Oxaloacetate + H+ => CO2 + Pyruvate  (cytosol)

5. (S)-lactaldehyde:NAD+ oxidoreductase, EC 1.2.1.21, 1.2.1.22
   H2O + NAD + L-Lactaldehyde => NADH + 2 H+ + L-Lactate  (cytosol)

6. S-(2-Hydroxyacyl)glutathione hydrolase, EC 3.1.2.6
   H2O + (R)-S-Lactoylglutathione => GSH + H+ + D-Lactate  (cytosol)

7. NTP:pyruvate O2-phosphotransferase, EC 2.7.1.40
   Phosphoenolpyruvate + NDP => Pyruvate + NTP  (cytosol)

8. (R)-S-Lactoylglutathione methylglyoxal-lyase (isomerizing), EC 4.4.1.5
   (R)-S-Lactoylglutathione => GSH + 2-Oxopropanal  (cytosol)

9. Pyruvaldehyde:NAD+ oxidoreductase, EC 1.2.1.22, 1.2.1.23
   H2O + NAD + 2-Oxopropanal => NADH + Pyruvate + 2 H+  (cytosol)